The Consensus Genome-Scale Metabolic Model of Yeast (hongzhonglu/digital_cell_course): Arginine biosynthesis
Organism: Saccharomyces cerevisiae S288C
7 reactions and 6 genes.

- carbamoyl phosphate + ornithine → H+ + L-citrulline + phosphate in the cytoplasm. ornithine carbamoyltransferase (EC 2.1.3.3), encoded by ARG3.
- ATP + L-aspartate + L-citrulline ⇌ (N(omega)-L-arginino)succinic acid + AMP + diphosphate + H+ in the cytoplasm. argininosuccinate synthase (EC 6.3.4.5), encoded by ARG1. PMID 35347. MetaNetX ID curated (PR #220)
- (N(omega)-L-arginino)succinic acid ⇌ fumarate + L-arginine in the cytoplasm. argininosuccinate lyase (EC 4.3.2.1), encoded by ARG4. MetaNetX ID curated (PR #220)
- ATP + N-acetyl-L-glutamate → ADP + N-acetyl-L-gamma-glutamyl phosphate in the mitochondrion. acetylglutamate kinase (EC 1.2.1.38, 2.7.2.8), encoded by ARG56.
- H+ + N-acetyl-L-gamma-glutamyl phosphate + NADPH → 2-acetamido-5-oxopentanoate + NADP(+) + phosphate in the mitochondrion. N-acetyl-g-glutamyl-phosphate reductase (EC 1.2.1.38, 2.7.2.8), encoded by ARG56.
- 2-acetamido-5-oxopentanoate + L-glutamate → 2-oxoglutarate + N(2)-acetyl-L-ornithine in the mitochondrion. acteylornithine transaminase (EC 2.6.1.11), encoded by ARG8.
- L-glutamate + N(2)-acetyl-L-ornithine → N-acetyl-L-glutamate + ornithine in the mitochondrion. ornithine transacetylase (EC 2.3.1.1, 2.3.1.35), encoded by ARG7.

Genes: ARG56, ARG8, ARG4, ARG1, ARG3, ARG7